One subsystem of Polaromonas sp. JS666 (ModelSEED/ProjectNotebooks), a genome-scale metabolic model of Polaromonas sp. JS666: 5 reactions and 25 genes.
The model file names no subsystems; reactions are grouped by the subsystem or pathway that their identifiers have in BiGG, VMH, KEGG or MetaCyc, so a group may be only a fragment of its pathway.

1. Acetyl-CoA:acetyl-CoA C-acetyltransferase, EC 2.3.1.9
   2 Acetyl-CoA <-> Acetoacetyl-CoA + CoA  (cytosol)
   Genes: peg_2296 or peg_4259 or peg_2114 or peg_285 or peg_582 or peg_3936 or peg_170 or peg_2030

2. (S)-3-Hydroxybutanoyl-CoA:NAD+ oxidoreductase, EC 1.1.1.211, 1.1.1.35
   NAD + (S)-3-Hydroxybutyryl-CoA <-> H+ + Acetoacetyl-CoA + NADH  (cytosol)
   Genes: peg_5548

3. (S)-3-Hydroxybutanoyl-CoA 3-epimerase, EC 5.1.2.3
   (S)-3-Hydroxybutyryl-CoA <-> (R)-3-Hydroxybutanoyl-CoA  (cytosol)
   Genes: peg_286 or peg_2113

4. (S)-3-Hydroxybutanoyl-CoA hydro-lyase, EC 4.2.1.-, 4.2.1.17, 4.2.1.55
   (S)-3-Hydroxybutyryl-CoA <-> Crotonyl-CoA + H2O  (cytosol)
   Genes: peg_286 or peg_2275 or peg_3642 or peg_470 or peg_471 or peg_2299 or peg_3281 or peg_500 or peg_810 or peg_821 or peg_1502 or peg_5549 or peg_1406

5. Butanoyl-CoA:oxygen 2-oxidoreductase, EC 1.3.3.6, 1.3.8.1, 1.3.99.-
   FAD + Butyryl-CoA <-> Crotonyl-CoA + FADH2  (cytosol)
   Genes: peg_4257 or peg_4262

Subsystem: Fatty Acid Degradation